One subsystem of 28135.5 (emmamglass/PATHGENN), a genome-scale metabolic model of Segatella oris: 9 reactions and 4 genes.
The model file names no subsystems; reactions are grouped by the subsystem or pathway that their identifiers have in BiGG, VMH, KEGG or MetaCyc, so a group may be only a fragment of its pathway.
Gene identifiers with a prefix, such as ddf:DEFDS_1228, appear to be sequence matches in KEGG and can belong to other species.

1. Propionyl-Coa Carboxylase, EC 6.4.1.3
   Propionyl-CoA + H2CO3 + ATP → D-methylmalonyl-CoA + ADP + Phosphate + H+  (cytosol)
   Genes: ddf:DEFDS_1228

2. Isovaleryl-Coa Dehydrogenase, EC 1.3.8.4, 1.3.99.10, 1.3.99.3
   Isovaleryl-CoA + FAD ⇌ Dimethylacryloyl-CoA + FADH2  (cytosol)
   Genes: lbj:LBJ_1648

3. Valine Transaminase, EC 2.6.1.42, 2.6.1.6
   L-Valine + 2-Oxoglutarate ⇌ L-Glutamate + 3-Methyl-2-oxobutanoate  (cytosol)
   Genes: poc:NCTC13071_02181

4. Isoleucine Transaminase, EC 2.6.1.42
   L-Isoleucine + 2-Oxoglutarate ⇌ L-Glutamate + 3MOP  (cytosol)
   Genes: poc:NCTC13071_02181

5. BRANCHED-CHAINAMINOTRANSFERLEU-RXN, EC 2.6.1.42, 2.6.1.6, 2.6.1.67
   L-Leucine + 2-Oxoglutarate ⇌ L-Glutamate + 4MOP  (cytosol)
   Genes: poc:NCTC13071_02181

6. 3-methyl-2-oxobutanoate dehydrogenase, 4-Methyl-2-oxopentanoate transforming, EC 1.2.4.4
   4MOP + TPP + H+ ⇌ 3-Methyl-1-hydroxybutyl-TPP + CO2  (cytosol)
   Genes: stq:Spith_2022

7. 3-methyl-2-oxobutanoate dehydrogenase, 3-Methyl-2-oxopentanoate transforming, EC 1.2.4.4
   3MOP + TPP + H+ ⇌ 2-Methyl-1-hydroxybutyl-TPP + CO2  (cytosol)
   Genes: stq:Spith_2022

8. 3-methyl-2-oxobutanoate dehydrogenase, EC 1.2.4.4
   TPP + H+ + 3-Methyl-2-oxobutanoate ⇌ CO2 + 2-Methyl-1-hydroxypropyl-TPP  (cytosol)
   Genes: stq:Spith_2022

9. 3-methyl-2-oxobutanoate dehydrogenase, 2-Methyl-1-hydroxypropyl-ThPP transforming, EC 1.2.4.4
   2-Methyl-1-hydroxypropyl-TPP + Lipoamide ⇌ TPP + S-(2-Methylpropionyl)-dihydrolipoamide  (cytosol)
   Genes: stq:Spith_2022

Genes: ddf:DEFDS_1228, lbj:LBJ_1648, stq:Spith_2022, poc:NCTC13071_02181

Subsystem: Valine, leucine and isoleucine degradation